Path2Models BMID000000141617: Primary bile acid biosynthesis
Organism: Lactobacillus rhamnosus (strain Lc 705)
2 reactions and 2 genes.
The model assigns no subsystems; reactions are grouped by the KEGG pathway of their KEGG reaction, so a group may be only a fragment of its pathway. Arrows are two-way because the pipeline did not curate directions.

- glycocholate + H2O <-> glycine + cholate in the intracellular. Glycocholate amidohydrolase (EC 3.5.1.24), encoded by LC705_00493 or MetaCyc_GHIC_357_MONOMER.
- H2O + Taurocholate <-> taurine + cholate in the intracellular. Taurocholate amidohydrolase (EC 3.5.1.24), encoded by LC705_00493.